Fatty acid elongation in Lacticaseibacillus rhamnosus
Subsystem of Lactobacillus rhamnosus strain 979_LRHA (Tjmoutinho/Lactobacillus), a genome-scale metabolic model of Lacticaseibacillus rhamnosus. It holds 6 reactions and 1 gene.
The model file names no subsystems; reactions are grouped by the subsystem or pathway that their identifiers have in BiGG, VMH, KEGG or MetaCyc, so a group may be only a fragment of its pathway.

1. Hexanoyl-CoA:acetyl-CoA C-acyltransferase, EC 2.3.1.16
   Acetyl-CoA + Hexanoyl-CoA <=> CoA + 3-Oxooctanoyl-CoA  (cytosol)
   Genes: 47715__SBML_DOTsSBML_DOT__peg_._2329

2. Octanoyl-CoA:acetyl-CoA C-acyltransferase, EC 2.3.1.16
   Acetyl-CoA + Octanoyl-CoA <=> CoA + 3-Oxodecanoyl-CoA  (cytosol)
   Genes: 47715__SBML_DOTsSBML_DOT__peg_._2329

3. myristoyl-CoA:acetylCoA C-myristoyltransferase, EC 2.3.1.155, 2.3.1.16
   Acetyl-CoA + Myristoyl-CoA <=> CoA + 3-Oxopalmitoyl-CoA  (cytosol)
   Genes: 47715__SBML_DOTsSBML_DOT__peg_._2329

4. Decanoyl-CoA:acetyl-CoA C-acyltransferase, EC 2.3.1.16
   Acetyl-CoA + Decanoyl-CoA <=> CoA + 3-Oxododecanoyl-CoA  (cytosol)
   Genes: 47715__SBML_DOTsSBML_DOT__peg_._2329

5. butanoyl-CoA:acetyl-CoA C-butanoyltransferase, EC 2.3.1.16, 2.3.1.9
   Acetyl-CoA + Butyryl-CoA <=> CoA + 3-Oxohexanoyl-CoA  (cytosol)
   Genes: 47715__SBML_DOTsSBML_DOT__peg_._2329 or 47715__SBML_DOTsSBML_DOT__peg_._2329

6. Lauroyl-CoA:acetyl-CoA C-acyltransferase, EC 2.3.1.16
   Acetyl-CoA + Lauroyl-CoA <=> CoA + 3-Oxotetradecanoyl-CoA  (cytosol)
   Genes: 47715__SBML_DOTsSBML_DOT__peg_._2329